1196179.3 (emmamglass/PATHGENN): Fatty acid elongation
Organism: Listeria monocytogenes serotype 1/2a str. 99-6370
9 reactions and 3 genes.
The model file names no subsystems; reactions are grouped by the subsystem or pathway that their identifiers have in BiGG, VMH, KEGG or MetaCyc, so a group may be only a fragment of its pathway.
The model names genes by KEGG entries, such as vbc:C5Q97_20690. These are probably homologs, not this organism's own genes.

1. Palmitoyl-Coa Deacylase (rxn20503_c), EC 3.1.2.2, 3.1.2.22
   H2O + Palmitoyl-CoA → CoA + Palmitate + H+  (cytosol)
   Genes: vbc:C5Q97_20690

2. Enoyl-Coa Hydratase (C8:0) (rxn34729_c), EC 4.2.1.17, 4.2.1.74
   (S)-Hydroxyoctanoyl-CoA ⇌ (2E)-Octenoyl-CoA + H2O  (cytosol)
   Genes: dex:HWD60_13890

3. Enoyl-Coa Hydratase (C6:0) (rxn34728_c), EC 4.2.1.-, 4.2.1.17, 4.2.1.74
   (S)-Hydroxyhexanoyl-CoA ⇌ (2E)-Hexenoyl-CoA + H2O  (cytosol)
   Genes: dex:HWD60_13890

4. Enoyl-Coa Hydratase (C14:0) (rxn34732_c), EC 4.2.1.17, 4.2.1.74
   (S)-3-Hydroxytetradecanoyl-CoA ⇌ (2E)-Tetradecenoyl-CoA + H2O  (cytosol)
   Genes: dex:HWD60_13890

5. Enoyl-Coa Hydratase (C12:0) (rxn34731_c), EC 4.2.1.17, 4.2.1.74
   (S)-3-Hydroxydodecanoyl-CoA ⇌ (2E)-Dodecenoyl-CoA + H2O  (cytosol)
   Genes: dex:HWD60_13890

6. Enoyl-Coa Hydratase (C10:0) (rxn34730_c), EC 4.2.1.17, 4.2.1.74
   (S)-Hydroxydecanoyl-CoA ⇌ (2E)-Decenoyl-CoA + H2O  (cytosol)
   Genes: dex:HWD60_13890

7. (3S)-3-Hydroxyacyl-CoA hydro-lyase (rxn06216_c), EC 4.2.1.-, 4.2.1.134, 4.2.1.17
   (S)-3-Hydroxyacyl-CoA ⇌ trans-2-Enoyl-CoA + H2O  (cytosol)
   Genes: dex:HWD60_13890

8. Enoyl-Coa Hydratase (C16:0) (rxn34733_c), EC 4.2.1.17, 4.2.1.74
   (S)-3-Hydroxyhexadecanoyl-CoA ⇌ (2E)-Hexadecenoyl-CoA + H2O  (cytosol)
   Genes: dex:HWD60_13890

9. Acetyl-Coa C-Acyltransferase, Putative / 3-Ketoacyl-Coa Thiolase, Putative (rxn19980_c), EC 2.3.1.16, 2.3.1.9
   Acetyl-CoA + Butyryl-CoA ⇌ 3-Oxohexanoyl-CoA + CoA  (cytosol)
   Genes: lmn:LM5578_1555